One subsystem of Bacillus_thermoamylovorans (opencobra/cobratoolbox), a genome-scale metabolic model of Caldibacillus thermoamylovorans: 21 reactions and 18 genes.

1. L-aspartate oxidase, EC 1.4.3.16, 1.4.3.2
   H2O + O2 + L-aspartate(1-) → Ammonium + Hydrogen peroxide + Oxaloacetate  (cytosol)
   Genes: g.239847.CDS.3061

2. L-aspartate oxidase, EC 1.5.99
   Fumarate + L-aspartate(1-) → H+ + Iminoaspartate + Succinate  (cytosol)

3. quinolinate synthase, EC 2.5.1.72
   Dihydroxyacetone phosphate + Iminoaspartate → 2 H2O + phosphate + quinolinate(2-)  (cytosol)
   Genes: g.239847.CDS.3147

4. nicotinate-nucleotide diphosphorylase (carboxylating), EC 2.4.2.19
   2 H+ + 5-Phospho-alpha-D-ribose 1-diphosphate + quinolinate(2-) → CO2 + Diphosphate + Nicotinate D-ribonucleotide  (cytosol)
   Genes: g.239847.CDS.3148 or g.239847.CDS.2751

5. nicotinate-nucleotide adenylyltransferase, EC 2.7.7.1, 2.7.7.18
   H+ + ATP + Nicotinate D-ribonucleotide → Diphosphate + Deamino-NAD+  (cytosol)
   Genes: g.239847.CDS.2939 or g.239847.CDS.2939

6. NAD synthase (nh3), EC 6.3.1.5, 6.3.5.1
   Ammonium + ATP + Deamino-NAD+ → H+ + NAD+ + AMP + Diphosphate  (cytosol)
   Genes: g.239847.CDS.2730

7. NAD synthase (glutamine-hydrolysing), EC 6.3.5.1
   H2O + ATP + L-glutamine + Deamino-NAD+ → H+ + L-glutamate(1-) + NAD+ + AMP + Diphosphate  (cytosol)

8. Nicotinate-nucleotide dimethylbenzimidazole phosphoribosyltransferase, EC 2.4.2.21
   Nicotinate D-ribonucleotide + 5,6-Dimethylbenzimidazole → H+ + Nicotinate + N1-(5-Phospho-alpha-D-ribosyl)-5,6-dimethylbenzimidazole  (cytosol)
   Genes: unknown gene

9. NAPRTase, EC 2.4.2.11
   H+ + 5-Phospho-alpha-D-ribose 1-diphosphate + Nicotinate → Diphosphate + Nicotinate D-ribonucleotide  (cytosol)
   Genes: g.239847.CDS.898

10. Nicotinate D-ribonucleotide phosphohydrolase, EC 3.1.3.-, 3.1.3.5
   H2O + Nicotinate D-ribonucleotide → phosphate + Nicotinate D-ribonucleoside  (cytosol)
   Genes: g.239847.CDS.3591 or g.239847.CDS.3083

11. nucleotide phosphatase, EC 2.4.2.1
   H+ + Nicotinate + alpha-D-Ribose 1-phosphate ⇌ phosphate + Nicotinate D-ribonucleoside  (cytosol)
   Genes: g.239847.CDS.925 or g.239847.CDS.2609 or g.239847.CDS.341

12. L-aspartate oxidase, EC 1.4.3.16
   O2 + L-aspartate(1-) → H+ + Hydrogen peroxide + Iminoaspartate  (cytosol)
   Genes: g.239847.CDS.3061

13. NAD kinase, EC 2.7.1.23
   ATP + NAD+ → H+ + NADP+ + ADP  (cytosol)
   Genes: g.239847.CDS.1983

14. NAD kinase (dTTP), EC 2.7.1.23
   NAD+ + dTTP → H+ + NADP+ + dTDP  (cytosol)
   Genes: g.239847.CDS.1983

15. NAD nucleosidase, EC 3.2.2.5, 3.2.2.6, 3.5.1.-
   H2O + NAD+ → H+ + ADPribose + Nicotinamide  (cytosol)

16. nicotinamidase, EC 3.5.1.19
   H2O + Nicotinamide → Ammonium + Nicotinate  (cytosol)
   Genes: g.239847.CDS.2291

17. purine-nucleoside phosphorylase, EC 2.4.2, 2.4.2.1
   phosphate + N-Ribosylnicotinamide ⇌ H+ + Nicotinamide + alpha-D-Ribose 1-phosphate  (cytosol)
   Genes: (g.239847.CDS.341 or g.239847.CDS.2609 or g.239847.CDS.925) or g.239847.CDS.2085

18. nicotinamide-nucleotide adenylyltransferase, EC 2.7.7.1, 2.7.7.18
   H+ + ATP + NMN → NAD+ + Diphosphate  (cytosol)
   Genes: g.239847.CDS.2939

19. NMN phosphatase
   H+ + ADP + NMN → ATP + N-Ribosylnicotinamide  (cytosol)
   Genes: g.239847.CDS.1737

20. NAD(P) transhydrogenase (B-specific)
   NADPH + NAD+ ⇌ NADP+ + NADH  (cytosol)
   Genes: g.239847.CDS.3218 or g.239847.CDS.3236

21. NAD(P) transhydrogenase, EC 1.6.1.1
   NADP+ [cytosol] + 2 H+ [extracellular space] + NADH [cytosol] → 2 H+ [cytosol] + NADPH [cytosol] + NAD+ [cytosol]
   Genes: g.239847.CDS.3218 and g.239847.CDS.3236

Subsystem: NAD metabolism